SRR9275469.asm1 (Gibbons-Lab/2021_microbiome_course_data): Transport (part 2 of 2)
Organism: an organism or community that the file does not name
157 reactions and 82 genes.
The model file names no subsystems; reactions are grouped by the subsystem or pathway that their identifiers have in BiGG, VMH, KEGG or MetaCyc, so a group may be only a fragment of its pathway.

81. Laminoribiose transport via ABC-transporter (LMN2abc)
   ATP [cytosol] + H2O [cytosol] + Laminaribiose [extracellular space] -> ADP [cytosol] + H+ [cytosol] + Laminaribiose [cytosol] + Phosphate [cytosol]
   MetaNetX MNXR101099

82. Tripeptide transport (LYSGLUGLYtr)
   ATP [cytosol] + H2O [cytosol] + Lysine-glutamine-glycine tripeptide [extracellular space] -> ADP [cytosol] + H+ [cytosol] + Lysine-glutamine-glycine tripeptide [cytosol] + Phosphate [cytosol]
   Genes: k141_55_225

83. Maltose transport via ABC system (MALTabc), EC 3.6.3.19
   ATP [cytosol] + H2O [cytosol] + Maltose [extracellular space] -> ADP [cytosol] + H+ [cytosol] + Maltose [cytosol] + Phosphate [cytosol]
   Genes: k141_122_39
   Rhea 22132, 22133; MetaNetX MNXR101362

84. D-Malate transport (transport mechanism unknown - evidence from biolog data) (MAL_D_Et)
   D-Malate [extracellular space] <-> D-Malate [cytosol]

85. Malate HNa lactate antiporter (MALt10)
   2 H+ [extracellular space] + L-Lactate [cytosol] + L-Malate [extracellular space] + Sodium [cytosol] -> 2 H+ [cytosol] + L-Lactate [extracellular space] + L-Malate [cytosol] + Sodium [extracellular space]
   Genes: k141_104_100
   MetaNetX MNXR101369

86. L malate reversible transport via proton symport (MALt2r)
   H+ [extracellular space] + L-Malate [extracellular space] -> H+ [cytosol] + L-Malate [cytosol]
   Genes: k141_78_36
   MetaNetX MNXR101372

87. Namalate symporter (MALt4)
   L-Malate [extracellular space] + Sodium [extracellular space] -> L-Malate [cytosol] + Sodium [cytosol]
   Genes: k141_143_67
   MetaNetX MNXR101368

88. Mannotetraose transport via ABC transporter (MANTTRabc)
   ATP [cytosol] + H2O [cytosol] + Mannotetraose [extracellular space] -> ADP [cytosol] + H+ [cytosol] + Mannotetraose [cytosol] + Phosphate [cytosol]
   MetaNetX MNXR101399

89. L-Methionine S-oxide transport via ABC system (METSOX1abc)
   ATP [cytosol] + H2O [cytosol] + L-Methionine Sulfoxide [extracellular space] -> ADP [cytosol] + H+ [cytosol] + L-Methionine Sulfoxide [cytosol] + Phosphate [cytosol]
   Genes: k141_122_38

90. L-Methionine R-oxide transport via ABC system (METSOX2abc)
   ATP [cytosol] + H2O [cytosol] + L-methionine-R-sulfoxide [extracellular space] -> ADP [cytosol] + H+ [cytosol] + L-methionine-R-sulfoxide [cytosol] + Phosphate [cytosol]
   Genes: k141_122_38

91. L methionine R oxide transport via ABC system (METSRabc)
   ATP [cytosol] + H2O [cytosol] + L methionine R oxide [extracellular space] -> ADP [cytosol] + H+ [cytosol] + L methionine R oxide [cytosol] + Phosphate [cytosol]
   Genes: k141_76_51 or (k141_122_39 and k141_48_37)
   MetaNetX MNXR101487

92. L methionine S oxide transport via ABC system (METSabc)
   ATP [cytosol] + H2O [cytosol] + L Methionine S oxide [extracellular space] -> ADP [cytosol] + H+ [cytosol] + L Methionine S oxide [cytosol] + Phosphate [cytosol]
   Genes: k141_76_51 or (k141_122_39 and k141_48_37)
   MetaNetX MNXR101482

93. L-methionine transport via ABC system (METabc)
   ATP [cytosol] + H2O [cytosol] + L-Methionine [extracellular space] -> ADP [cytosol] + H+ [cytosol] + L-Methionine [cytosol] + Phosphate [cytosol]
   Genes: k141_103_30 or k141_143_126 or k141_166_11 or k141_33_23 or k141_75_18 or k141_76_51 or (k141_122_38 and k141_75_18) or (k141_122_39 and k141_48_37)
   Rhea 29779, 29780; MetaNetX MNXR101489

94. Na+/fumarate symporter (MFUMt8)
   Fumarate [extracellular space] + Sodium [extracellular space] -> Fumarate [cytosol] + Sodium [cytosol]
   Genes: k141_143_67

95. Methanesulfonate transport via ABC system (MSO3abc)
   ATP [cytosol] + H2O [cytosol] + Methanesulfonate [extracellular space] -> ADP [cytosol] + H+ [cytosol] + Methanesulfonate [cytosol] + Phosphate [cytosol]
   Genes: k141_52_58
   MetaNetX MNXR101741

96. NADH: quinone oxidoreductas, NQR-type (NADHNQR)
   4 H+ [cytosol] + Sodium [cytosol] + Nicotinamide adenine dinucleotide - reduced [cytosol] + Ubiquinone-8 [cytosol] -> 3 H+ [periplasm] + Sodium [periplasm] + Nicotinamide adenine dinucleotide [cytosol] + Ubiquinol-8 [cytosol]
   Genes: k141_94_13 and k141_94_14 and k141_94_15 and k141_94_17
   MetaNetX MNXR101878

97. Potassium/sodium symport system (periplasm) (NAKt2pp)
   Potassium [periplasm] + Sodium [periplasm] -> Potassium [cytosol] + Sodium [cytosol]
   Genes: k141_60_66

98. NAKtr
   Potassium [cytosol] + Sodium [extracellular space] -> Potassium [extracellular space] + Sodium [cytosol]
   Genes: k141_63_21
   MetaNetX MNXR101907

99. Potassium ABC transporter (Kabc), EC 3.6.3.10, 3.6.3.12
   ATP [cytosol] + H2O [cytosol] + Potassium [extracellular space] -> ADP [cytosol] + H+ [cytosol] + Potassium [cytosol] + Phosphate [cytosol]
   Genes: k141_106_3 or k141_8_10 or k141_8_9 or (k141_8_10 and k141_8_9) or (k141_8_10 and k141_8_8 and k141_8_9)
   Rhea 16777, 16778; MetaNetX MNXR100657

100. Sodium proton antiporter (H:NA is 2) (NAt3_2)
   2 H+ [extracellular space] + Sodium [cytosol] -> 2 H+ [cytosol] + Sodium [extracellular space]
   Genes: k141_33_25 or k141_55_102 or (k141_104_100 and k141_33_25)
   Rhea 29251, 29252; MetaNetX MNXR101915

101. Ammonia ireversible transport (periplasm) (NH4tpp_1)
   H+ [periplasm] + Ammonium [periplasm] -> H+ [cytosol] + Ammonium [cytosol]
   Genes: k141_48_135
   MetaNetX MNXR101953

102. Octadecenoate transport via proton symport (OCDCEAt2pp)
   H+ [periplasm] + Octadecenoate (n-C18:1) [periplasm] -> H+ [cytosol] + Octadecenoate (n-C18:1) [cytosol]
   MetaNetX MNXR102143

103. OXAt_1
   Oxalate [extracellular space] <-> Oxalate [cytosol]

104. PIMEtr
   Pimelate [extracellular space] -> Pimelate [cytosol]
   MetaNetX MNXR102846

105. Phosphate transport via ABC system (PIabc), EC 3.6.3.27
   ATP [cytosol] + H2O [cytosol] + Phosphate [extracellular space] -> ADP [cytosol] + H+ [cytosol] + 2 Phosphate [cytosol]
   Genes: k141_122_7 or k141_146_30 or k141_146_31 or k141_146_32 or (k141_146_30 and k141_146_31) or (k141_146_30 and k141_146_32) or (k141_146_30 and k141_146_31 and k141_146_32) or (k141_146_30 and k141_146_31 and k141_146_33) or (k141_146_30 and k141_146_32 and k141_146_33) or (k141_146_30 and k141_146_31 and k141_146_32 and k141_146_33)
   Rhea 24440, 24441; MetaNetX MNXR102870

106. Phosphate transport in/out via three Na+ symporter (PIt7)
   3 Sodium [extracellular space] + Phosphate [extracellular space] -> 3 Sodium [cytosol] + Phosphate [cytosol]
   Genes: k141_99_41
   MetaNetX MNXR102874

107. Inorganic diphosphatase (sodium translocation) (PPANA)
   H2O [cytosol] + Sodium [cytosol] + Diphosphate [cytosol] -> H+ [cytosol] + Sodium [extracellular space] + 2 Phosphate [cytosol]
   Genes: k141_134_11
   MetaNetX MNXR103072

108. Propanoyl phosphate transport (transport mechanism unknown - evidence from biolog data) (PPAP_Et)
   Propanoyl phosphate [extracellular space] <-> Propanoyl phosphate [cytosol]

109. Diphosphate transport in via ABC system (PPIabc)
   ATP [cytosol] + H2O [cytosol] + Diphosphate [extracellular space] -> ADP [cytosol] + H+ [cytosol] + Phosphate [cytosol] + Diphosphate [cytosol]
   Genes: k141_146_30 and k141_146_32 and k141_146_33
   MetaNetX MNXR103111

110. Diphosphate transporter, (PPItex)
   H+ [extracellular space] + Diphosphate [extracellular space] -> H+ [cytosol] + Diphosphate [cytosol]
   Genes: k141_122_7

111. L-proline transport via ABC system (PROabc)
   ATP [cytosol] + H2O [cytosol] + L-Proline [extracellular space] -> ADP [cytosol] + H+ [cytosol] + Phosphate [cytosol] + L-Proline [cytosol]
   Genes: k141_143_126 or k141_166_11 or k141_20_34 or k141_33_23
   Rhea 29815, 29816; MetaNetX MNXR103210

112. Putrescine transport via ABC system (PTRCabc), EC 3.6.3.31
   ATP [cytosol] + H2O [cytosol] + Putrescine [extracellular space] -> ADP [cytosol] + H+ [cytosol] + Phosphate [cytosol] + Putrescine [cytosol]
   Genes: k141_122_40 or (k141_122_39 and k141_122_40) or (k141_122_37 and k141_122_38 and k141_122_40) or (k141_122_38 and k141_122_39 and k141_122_40) or (k141_122_37 and k141_122_38 and k141_122_39 and k141_122_40)
   Rhea 29995, 29996; MetaNetX MNXR103338

113. Raffinose transport in via proton symport (RAFFINt2)
   H+ [extracellular space] + Raffinose [extracellular space] -> H+ [cytosol] + Raffinose [cytosol]
   MetaNetX MNXR103416

114. Riboflavin transport in via proton symport (RIBFLVt2)
   H+ [extracellular space] + Riboflavin C17H20N4O6 [extracellular space] -> H+ [cytosol] + Riboflavin C17H20N4O6 [cytosol]
   Genes: k141_52_58 and k141_78_40
   MetaNetX MNXR104030

115. SALCt
   Salicylate [extracellular space] <-> Salicylate [cytosol]

116. Tripeptide transport (SERGLUGLNtr)
   ATP [cytosol] + H2O [cytosol] + Serine-glutamine-glycine tripeptide [extracellular space] -> ADP [cytosol] + H+ [cytosol] + Phosphate [cytosol] + Serine-glutamine-glycine tripeptide [cytosol]
   Genes: k141_55_225

117. L-serine transport via ABC system (periplasm) (SERabcpp)
   ATP [cytosol] + H2O [cytosol] + L-Serine [periplasm] -> ADP [cytosol] + H+ [cytosol] + Phosphate [cytosol] + L-Serine [cytosol]
   Genes: k141_20_32
   MetaNetX MNXR104351

118. Siderophore Mediated Iron Acquisition: Staphyloferrin A transport via ABC (SMIA1abc)
   ATP [cytosol] + H2O [cytosol] + Iron bound extracellular staphyloferrin B [extracellular space] -> ADP [cytosol] + Fe2+ [cytosol] + H+ [cytosol] + Phosphate [cytosol] + Staphyloferrin B [cytosol]
   Genes: k141_130_16

119. STFRNBt
   Staphyloferrin B [cytosol] -> Staphyloferrin B [extracellular space]

120. Siderophore Mediated Iron Acquisition: Staphyloferrin B transport via ABC (SMIA2abc)
   ATP [cytosol] + H2O [cytosol] + Iron bound extracellular staphyloferrin A [extracellular space] -> ADP [cytosol] + Fe2+ [cytosol] + H+ [cytosol] + Phosphate [cytosol] + Staphyloferrin A [cytosol]
   Genes: k141_130_16 and k141_130_50

121. Siderophore Mediated Iron Acquisition: Staphyloferrin A export (SMIA1Eabc)
   ATP [cytosol] + H2O [cytosol] + Staphyloferrin A [cytosol] -> ADP [cytosol] + H+ [cytosol] + Phosphate [cytosol] + Staphyloferrin A [extracellular space]
   Genes: k141_130_16

122. Sulfate transport in via proton symport (SO4t2)
   H+ [extracellular space] + Sulfate [extracellular space] -> H+ [cytosol] + Sulfate [cytosol]
   Genes: k141_88_6
   Rhea 28574, 28575; MetaNetX MNXR104466

123. Spermidine transport via ABC system (SPMDabc), EC 3.6.3.31
   ATP [cytosol] + H2O [cytosol] + Spermidine [extracellular space] -> ADP [cytosol] + H+ [cytosol] + Phosphate [cytosol] + Spermidine [cytosol]
   Genes: k141_122_38 or k141_122_40 or (k141_122_39 and k141_122_40) or (k141_122_37 and k141_122_38 and k141_122_40) or (k141_122_38 and k141_122_39 and k141_122_40) or (k141_122_37 and k141_122_38 and k141_122_39 and k141_122_40)
   Rhea 29999, 30000; MetaNetX MNXR104494

124. Sulfate transport via ABC system (SULabc), EC 3.6.3.25
   ATP [cytosol] + H2O [cytosol] + Sulfate [extracellular space] -> ADP [cytosol] + H+ [cytosol] + Phosphate [cytosol] + Sulfate [cytosol]
   Genes: k141_75_18 or k141_88_6
   Rhea 10192, 10193; MetaNetX MNXR104655

125. Sulfur diffusion (St)
   Sulfur [extracellular space] <-> Sulfur [cytosol]
   Genes: none (spontaneous)
   MetaNetX MNXR138845

126. D-tartrate transport (transport mechanism unknown - evidence from biolog data) (TARTR_D_Et)
   D-tartrate [extracellular space] <-> D-tartrate [cytosol]

127. Taurine transport via ABC system (TAURabc), EC 3.6.3.36
   ATP [cytosol] + H2O [cytosol] + Taurine [extracellular space] -> ADP [cytosol] + H+ [cytosol] + Phosphate [cytosol] + Taurine [cytosol]
   Genes: k141_52_58
   Rhea 14613, 14614; MetaNetX MNXR104732

128. Thiamine transport via ABC system (THMabc)
   ATP [cytosol] + H2O [cytosol] + Thiamin [extracellular space] -> ADP [cytosol] + H+ [cytosol] + Phosphate [cytosol] + Thiamin [cytosol]
   Genes: k141_106_79 or k141_32_30
   MetaNetX MNXR138862

129. L threonine reversible transport via proton symport (THRt2r)
   H+ [extracellular space] + L-Threonine [extracellular space] -> H+ [cytosol] + L-Threonine [cytosol]
   Genes: k141_48_81
   Rhea 28883, 28884; MetaNetX MNXR104850

130. L-valine transport via ABC system (VALabc)
   ATP [cytosol] + H2O [cytosol] + L-Valine [extracellular space] -> ADP [cytosol] + H+ [cytosol] + Phosphate [cytosol] + L-Valine [cytosol]
   Genes: k141_143_126 or k141_166_11 or k141_20_32 or k141_33_23
   Rhea 29803, 29804; MetaNetX MNXR105187

131. L valine reversible transport via proton symport (VALt2r)
   H+ [extracellular space] + L-Valine [extracellular space] -> H+ [cytosol] + L-Valine [cytosol]
   Genes: k141_142_16
   MetaNetX MNXR105188

132. Xylotriose ABC transport (XYL3abc)
   ATP [cytosol] + H2O [cytosol] + Xylotriose [extracellular space] -> ADP [cytosol] + H+ [cytosol] + Phosphate [cytosol] + Xylotriose [cytosol]
   Genes: k141_106_79 and k141_52_35
   MetaNetX MNXR105250

133. Oligo-xylan ABC transport (XYLANabc)
   ATP [cytosol] + H2O [cytosol] + Xylan (4 backbone units, 1 glcur side chain) [extracellular space] -> ADP [cytosol] + H+ [cytosol] + Phosphate [cytosol] + Xylan (4 backbone units, 1 glcur side chain) [cytosol]
   Genes: k141_106_79 and k141_52_35
   MetaNetX MNXR105251

134. Xylobiose ABC transport (XYLBabc)
   ATP [cytosol] + H2O [cytosol] + Xylobiose [extracellular space] -> ADP [cytosol] + H+ [cytosol] + Phosphate [cytosol] + Xylobiose [cytosol]
   Genes: k141_106_79 and k141_52_35
   MetaNetX MNXR105252

135. D-xylose transport via ABC system (XYLabc)
   ATP [cytosol] + H2O [cytosol] + D-Xylose [extracellular space] -> ADP [cytosol] + H+ [cytosol] + Phosphate [cytosol] + D-Xylose [cytosol]
   Genes: k141_117_15 or (k141_106_79 and k141_52_35)
   Rhea 29899, 29900; MetaNetX MNXR105268

136. D-xylose transport in via proton symport (XYLt2)
   H+ [extracellular space] + D-Xylose [extracellular space] -> H+ [cytosol] + D-Xylose [cytosol]
   Genes: k141_57_13 or k141_65_5
   Rhea 28959, 28960; MetaNetX MNXR105271

137. Zinc transport via ABC system (ZNabc), EC 3.6.3.5
   ATP [cytosol] + H2O [cytosol] + Zinc [extracellular space] -> ADP [cytosol] + H+ [cytosol] + Phosphate [cytosol] + Zinc [cytosol]
   Genes: k141_151_40 or k141_151_41 or k141_19_26 or (k141_151_40 and k141_55_21)
   Rhea 29795, 29796; MetaNetX MNXR105281

138. Facilitated diffusion (r0963)
   Folate [extracellular space] -> Folate [cytosol]
   Genes: k141_52_58 and k141_78_40
   MetaNetX MNXR105408

139. Acetoin transport via ABC system (ACTNabc)
   R Acetoin [extracellular space] + ATP [cytosol] + H2O [cytosol] -> R Acetoin [cytosol] + ADP [cytosol] + H+ [cytosol] + Phosphate [cytosol]
   Genes: k141_48_37 or (k141_117_38 and k141_78_40)
   MetaNetX MNXR95424

140. Acetoin efflux  via ABC system (ACTNabc1)
   R Acetoin [cytosol] + ATP [cytosol] + H2O [cytosol] -> R Acetoin [extracellular space] + ADP [cytosol] + H+ [cytosol] + Phosphate [cytosol]
   Genes: k141_117_38 and k141_78_40
   MetaNetX MNXR95425

141. Cobalt (Co+2) transport via diffusion (extracellular to cytoplasm) (COBALTt5)
   Co2+ [cytosol] <-> Co2+ [extracellular space]
   Genes: k141_151_52 or k141_33_145
   Rhea 28578, 28579; MetaNetX MNXR96821

142. Cobalt transport via ABC system (COabc)
   ATP [cytosol] + Co2+ [extracellular space] + H2O [cytosol] -> ADP [cytosol] + Co2+ [cytosol] + H+ [cytosol] + Phosphate [cytosol]
   Genes: k141_65_71 or k141_78_9
   Rhea 32779, 32780; MetaNetX MNXR96862

143. Copper transport via ABC system (Cuabc), EC 3.6.3.4
   ATP [cytosol] + Copper [extracellular space] + H2O [cytosol] -> ADP [cytosol] + Copper [cytosol] + H+ [cytosol] + Phosphate [cytosol]
   Genes: k141_142_7
   Rhea 10376, 10377; MetaNetX MNXR96952

144. Copper export via ATPase (Cut1), EC 3.6.3.4
   ATP [cytosol] + Copper [cytosol] + H2O [cytosol] -> ADP [cytosol] + Copper [extracellular space] + H+ [cytosol] + Phosphate [cytosol]
   Genes: k141_142_7
   Rhea 10376, 10377; MetaNetX MNXR96950

145. D-methionine transport via ABC system (METDabc)
   ATP [cytosol] + H2O [cytosol] + D-Methionine [extracellular space] -> ADP [cytosol] + H+ [cytosol] + D-Methionine [cytosol] + Phosphate [cytosol]
   Genes: k141_103_30 or k141_122_38 or k141_33_23 or k141_75_18 or k141_76_51 or (k141_122_39 and k141_48_37)
   Rhea 29767, 29768; MetaNetX MNXR101472

146. Methionine antiporter (METte)
   H+ [extracellular space] + D-Methionine [cytosol] -> H+ [cytosol] + D-Methionine [extracellular space]
   Genes: k141_48_88

147. Magnesium transport via ABC system (MG2abc), EC 3.6.3.2
   ATP [cytosol] + H2O [cytosol] + Magnesium [extracellular space] -> ADP [cytosol] + H+ [cytosol] + Magnesium [cytosol] + Phosphate [cytosol]
   Genes: k141_33_145
   Rhea 10260, 10261; MetaNetX MNXR101505

148. Magnesium transport in/out via permease (no H+) (MGt5)
   Magnesium [cytosol] <-> Magnesium [extracellular space]
   Genes: k141_104_59 or k141_151_52 or k141_33_145 or k141_55_83
   Rhea 29827, 29828; MetaNetX MNXR101507

149. Manganese transport via ABC system (MNabc), EC 3.6.3.35
   ATP [cytosol] + H2O [cytosol] + Manganese [extracellular space] -> ADP [cytosol] + H+ [cytosol] + Manganese [cytosol] + Phosphate [cytosol]
   Genes: k141_151_40 or k141_32_30 or (k141_151_40 and k141_55_21)
   Rhea 17365, 17366; MetaNetX MNXR101680

150. Mn2t
   2 H+ [extracellular space] + Manganese [cytosol] -> 2 H+ [cytosol] + Manganese [extracellular space]
   Genes: k141_77_2

151. Manganese transport in via proton symport (MNt2)
   H+ [extracellular space] + Manganese [extracellular space] -> H+ [cytosol] + Manganese [cytosol]
   Genes: k141_77_2
   Rhea 29007, 29008; MetaNetX MNXR101681

152. Molybdate transport via ABC system (MOBDabc), EC 3.6.3.29
   ATP [cytosol] + H2O [cytosol] + Molybdate [extracellular space] -> ADP [cytosol] + H+ [cytosol] + Molybdate [cytosol] + Phosphate [cytosol]
   Genes: k141_104_120 or k141_122_39 or k141_65_71
   Rhea 22020, 22021; MetaNetX MNXR101689

153. T06232b (MOBDabc_rev), EC 3.6.3.29
   ATP [cytosol] + H2O [cytosol] + Molybdate [cytosol] -> ADP [cytosol] + H+ [cytosol] + Molybdate [extracellular space] + Phosphate [cytosol]
   Genes: k141_65_71

154. Nickel transport via ABC system (NIabc), EC 3.6.3.24
   ATP [cytosol] + H2O [cytosol] + Nickel [extracellular space] -> ADP [cytosol] + H+ [cytosol] + Nickel [cytosol] + Phosphate [cytosol]
   Genes: k141_76_51
   Rhea 15557, 15558; MetaNetX MNXR101959

155. Nickel transport in/out via permease(noH+) (NIt5)
   Nickel [cytosol] <-> Nickel [extracellular space]
   Rhea 29831, 29832; MetaNetX MNXR101958

156. D-ribose transport via ABC system (RIBabc), EC 3.6.3.17
   ATP [cytosol] + H2O [cytosol] + D-Ribose [extracellular space] -> ADP [cytosol] + H+ [cytosol] + Phosphate [cytosol] + D-Ribose [cytosol]
   Genes: k141_117_15 or k141_134_16 or (k141_134_16 and k141_140_2)
   Rhea 29903, 29904; MetaNetX MNXR104034

157. D ribose transport out via ABC system (RIBabc1)
   ATP [cytosol] + H2O [cytosol] + D-Ribose [cytosol] -> ADP [cytosol] + H+ [cytosol] + Phosphate [cytosol] + D-Ribose [extracellular space]
   Genes: k141_134_16 and k141_140_2
   Rhea 29903, 29904; MetaNetX MNXR104035